# Taurine and hypotaurine metabolism - Listeria monocytogenes SLCC2755 (serotype 1/2b)
KEGG pathway lmw00430
Organism: Listeria monocytogenes SLCC2755 (serotype 1/2b) (Prokaryotes > Bacteria > Bacilli > Listeria)
Genes are placed on KEGG's reference pathway by orthology. The organism may not use every step.
Class: Metabolism > Metabolism of other amino acids

## Phosphate acetyltransferase-acetate kinase pathway, acetyl-CoA => acetate (module M00579, complete in this genome)
(1) Acetyl-CoA <=> Acetyl phosphate. Acetyl-CoA + Orthophosphate <=> CoA + Acetyl phosphate (R00230, EC 2.3.1.8). Catalysed by phosphate acetyltransferase: pta (LMOSLCC2755_2166).
(2) Acetyl phosphate <=> Acetate. ATP + Acetate <=> ADP + Acetyl phosphate (R00315, EC 2.7.2.1). Catalysed by acetate kinase: ackA-1 (LMOSLCC2755_1160), ackA-2 (LMOSLCC2755_1589).

## Further reactions
L-Cysteate => Taurine. L-Cysteate <=> Taurine + CO2 (R01682, EC 4.1.1.15). Catalysed by glutamate decarboxylase: LMOSLCC2755_0452, gadG (LMOSLCC2755_2368), gadB (LMOSLCC2755_2437).
L-Alanine <=> Pyruvate. L-Alanine + NAD+ + H2O <=> Pyruvate + Ammonia + NADH + H+ (R00396, EC 1.4.1.1). Catalysed by alanine dehydrogenase: ald (LMOSLCC2755_1587).
3-Sulfino-L-alanine => Hypotaurine. 3-Sulfino-L-alanine <=> Hypotaurine + CO2 (R02466, EC 4.1.1.15). Catalysed by glutamate decarboxylase: LMOSLCC2755_0452, gadG, gadB.

## Modules complete in this genome
Phosphate acetyltransferase-acetate kinase pathway, acetyl-CoA => acetate (M00579)
